Ubiquinone and other terpenoid-quinone biosynthesis in Collinsella aerofaciens
Subsystem of Collinsella_aerofaciens (ChildrenGutMicrobialGEMs), a genome-scale metabolic model of Collinsella aerofaciens. It holds 10 reactions.

reaction | equation | compartment | EC | gene rule | PMID
L-Tyrosine:2-oxoglutarate aminotransferase | 2-Oxoglutarate + L-Tyrosine ⇌ L-Glutamate + p-hydroxyphenylpyruvate | cyrosol | 2.6.1.1 | - | -
rxn03397 | S-Adenosyl-L-methionine + 2-Octaprenyl-6-methoxy-1,4-benzoquinone → H+ + S-Adenosyl-homocysteine + 2-Octaprenyl-3-methyl-6-methoxy-1,4-benzoquinone | cyrosol | 2.1.1.- | unknown gene | -
2-Octaprenyl-3-methyl-6-methoxy-1,4-benzoquinone ,NADPH2:oxygen | NADPH + O2 + 2-Octaprenyl-3-methyl-6-methoxy-1,4-benzoquinone → H2O + NADP + 2-Octaprenyl-3-methyl-5-hydroxy-6-methoxy-1,4-benzoquinone | cyrosol | 1.14.13.- | unknown gene | -
3-demethylubiquinone-9 3-o-methyltransferase | S-Adenosyl-L-methionine + 2-Octaprenyl-3-methyl-5-hydroxy-6-methoxy-1,4-benzoquinone → S-Adenosyl-homocysteine + Ubiquinone-8 | cyrosol | 2.1.1.64 | unknown gene | -
Chorismate hydroxymutase | Chorismate → Isochorismate | cyrosol | 5.4.4.2 | unknown gene | -
O-succinylbenzoate-CoA synthase | SHCHC → H2O + Succinylbenzoate | cyrosol | 4.2.1.- | unknown gene | -
O-Succinylbenzoate:CoA ligase (AMP-forming) | H+ + ATP + CoA + Succinylbenzoate → PPi + AMP + Succinylbenzoyl-CoA | cyrosol | 6.2.1.26 | unknown gene | -
2-octaprenyl-6-hydroxyphenol methylase | S-Adenosyl-L-methionine + 2-Octaprenyl-6-hydroxyphenol → H+ + S-Adenosyl-homocysteine + 2-Octaprenyl-6-methoxyphenol | cyrosol | 2.1.1.222 | unknown gene | -
Hydroxybenzoate octaprenyltransferase | Farnesylfarnesylgeraniol + 4-Hydroxybenzoate → PPi + 3-Octaprenyl-4-hydroxybenzoate | cyrosol | 2.5.1.- | unknown gene | -
Octaprenyl-hydroxybenzoate decarboxylase | H+ + 3-Octaprenyl-4-hydroxybenzoate → CO2 + 2-Octaprenylphenol | cyrosol | 4.1.1.- | unknown gene | -